Transport in Leptothrix cholodnii SP-6
Subsystem of KBase model GCF_000019785.1, a genome-scale metabolic model of Leptothrix cholodnii SP-6. It holds 57 reactions and 48 genes.
The model file names no subsystems; reactions are grouped by the subsystem or pathway that their identifiers have in BiGG, VMH, KEGG or MetaCyc, so a group may be only a fragment of its pathway.

reaction | equation | compartment | EC | gene rule | PMID
Transport of dicarboxylates, extracellular | H+ [extracellular space] + Fumarate [extracellular space] <=> H+ [cytosol] + Fumarate [cytosol] | several | 2.A.56.-.- | LCHO_RS16065 and LCHO_RS02095 and LCHO_RS21265 and LCHO_RS12275 and LCHO_RS05580 and LCHO_RS02040 and LCHO_RS01645 and LCHO_RS04110 and LCHO_RS17975 and LCHO_RS07175 and LCHO_RS21010 and LCHO_RS11840 | -
Transport of succinate, extracellular | Succinate [extracellular space] + H+ [extracellular space] <=> Succinate [cytosol] + H+ [cytosol] | several | 2.A.56.-.- | LCHO_RS16065 and LCHO_RS02095 and LCHO_RS21265 and LCHO_RS12275 and LCHO_RS05580 and LCHO_RS02040 and LCHO_RS01645 and LCHO_RS04110 and LCHO_RS17975 and LCHO_RS21010 and LCHO_RS07175 and LCHO_RS11840 | -
Lead (Pb+2) ABC transporter | H2O [cytosol] + ATP [cytosol] + Pb [cytosol] => ADP [cytosol] + Phosphate [cytosol] + H+ [cytosol] + Pb [extracellular space] | several | - | LCHO_RS09185 and LCHO_RS00740 | -
oligopeptide-transporting ATPase | H2O [cytosol] + ATP [cytosol] + L-alanylglycine [extracellular space] => ADP [cytosol] + Phosphate [cytosol] + H+ [cytosol] + L-alanylglycine [cytosol] | several | 3.6.3.23, 3.A.1.5.- | LCHO_RS10200 | -
Dipeptide transport via ABC system (ala-thr) | H2O [cytosol] + ATP [cytosol] + ala-L-Thr-L [extracellular space] => ADP [cytosol] + Phosphate [cytosol] + H+ [cytosol] + ala-L-Thr-L [cytosol] | several | 3.A.1.5.- | LCHO_RS10200 | -
phosphate ABC transporter permease protein | PPi [cytosol] + H+ [cytosol] => PPi [extracellular space] + H+ [extracellular space] | several | - | LCHO_RS03395 | -
Dipeptide transport via ABC system (ala-glu) | H2O [cytosol] + ATP [cytosol] + ala-L-glu-L [extracellular space] => ADP [cytosol] + Phosphate [cytosol] + H+ [cytosol] + ala-L-glu-L [cytosol] | several | 3.A.1.5.- | LCHO_RS10200 | -
salicin transport via PEP:Pyr PTS | Phosphoenolpyruvate [cytosol] + Salicin [extracellular space] <=> Pyruvate [cytosol] + Salicin-6P [cytosol] | several | - | LCHO_RS05150 | -
oligopeptide-transporting ATPase | H2O [cytosol] + ATP [cytosol] + Cys-Gly [extracellular space] => ADP [cytosol] + Phosphate [cytosol] + H+ [cytosol] + Cys-Gly [cytosol] | several | 3.6.3.23, 3.A.1.5.- | LCHO_RS10200 | -
Ammonia transport via diffusion | NH3 [extracellular space] <=> NH3 [cytosol] | several | - | LCHO_RS19625 and LCHO_RS00785 and LCHO_RS13245 and LCHO_RS21760 and LCHO_RS03315 | -
hexanesulfonate transport via ABC system | H2O [cytosol] + ATP [cytosol] + hexanesulfonate [extracellular space] => ADP [cytosol] + Phosphate [cytosol] + H+ [cytosol] + hexanesulfonate [cytosol] | several | - | LCHO_RS14850 | -
oligopeptide-transporting ATPase | H2O [cytosol] + ATP [cytosol] + Gly-Met [extracellular space] => ADP [cytosol] + Phosphate [cytosol] + H+ [cytosol] + Gly-Met [cytosol] | several | 3.6.3.23, 3.A.1.5.- | LCHO_RS10200 | -
cytochrome oxidase bo3 (ubiquinol-8: 2.5 protons) | 0.5 O2 [cytosol] + 2.5 H+ [cytosol] + Ubiquinol-8 [cytosol] => H2O [cytosol] + 2.5 H+ [extracellular space] + Ubiquinone-8 [cytosol] | several | - | LCHO_RS13535 or (LCHO_RS04650 and LCHO_RS17690 and LCHO_RS04645) | -
oligopeptide-transporting ATPase | H2O [cytosol] + ATP [cytosol] + ala-L-asp-L [extracellular space] => ADP [cytosol] + Phosphate [cytosol] + H+ [cytosol] + ala-L-asp-L [cytosol] | several | 3.6.3.23, 3.A.1.5.- | LCHO_RS10200 | -
Gly-Phe ABC transporters | H2O [cytosol] + ATP [cytosol] + Gly-Phe [extracellular space] => ADP [cytosol] + Phosphate [cytosol] + H+ [cytosol] + Gly-Phe [cytosol] | several | 3.A.1.5.- | LCHO_RS10200 | -
Gly-Cys ABC transporters | H2O [cytosol] + ATP [cytosol] + Gly-Cys [extracellular space] => ADP [cytosol] + Phosphate [cytosol] + H+ [cytosol] + Gly-Cys [cytosol] | several | 3.A.1.5.- | LCHO_RS10200 | -
Xanthine ion-coupled transport | H+ [extracellular space] + XAN [extracellular space] <=> H+ [cytosol] + XAN [cytosol] | several | 2.A.40.-.- | LCHO_RS05715 | -
oligopeptide-transporting ATPase | H2O [cytosol] + ATP [cytosol] + Gly-Gln [extracellular space] => ADP [cytosol] + Phosphate [cytosol] + H+ [cytosol] + Gly-Gln [cytosol] | several | 3.6.3.23, 3.A.1.5.- | LCHO_RS10200 | -
allantoin transport in via proton symport | H+ [extracellular space] + Allantoin [extracellular space] <=> H+ [cytosol] + Allantoin [cytosol] | several | - | LCHO_RS11025 | -
iron (III) dicitrate transport via ABC system | H2O [cytosol] + ATP [cytosol] + 2 Citrate [extracellular space] + fe3 [extracellular space] => ADP [cytosol] + Phosphate [cytosol] + H+ [cytosol] + 2 Citrate [cytosol] + fe3 [cytosol] | several | - | LCHO_RS13325 or LCHO_RS13320 | -
ATP phosphohydrolase (vitamin B12-importing) | H2O [cytosol] + ATP [cytosol] + Vitamin B12r [extracellular space] => ADP [cytosol] + Phosphate [cytosol] + H+ [cytosol] + Vitamin B12r [cytosol] | several | 3.6.3.33 | LCHO_RS13330 | -
cytosine transport in via proton symport | H+ [extracellular space] + Cytosine [extracellular space] <=> H+ [cytosol] + Cytosine [cytosol] | several | - | LCHO_RS11025 | -
Thiamine transporter | H+ [extracellular space] + Thiamin [extracellular space] <=> H+ [cytosol] + Thiamin [cytosol] | several | - | LCHO_RS11025 | -
monosaccharide-transporting ATPase | H2O [cytosol] + ATP [cytosol] + Thyminose [extracellular space] => ADP [cytosol] + Phosphate [cytosol] + H+ [cytosol] + Thyminose [cytosol] | several | 3.6.3.17 | LCHO_RS15125 and LCHO_RS15130 | -
Arsenate transporter | Arsenate [cytosol] => Arsenate [extracellular space] | several | - | LCHO_RS16705 | -
Inorganic phosphate transporter | Phosphate [cytosol] + H+ [cytosol] => Phosphate [extracellular space] + H+ [extracellular space] | several | 2.A.20.-.- | LCHO_RS03395 | -
ZN2t4 | Zn2+ [cytosol] + H+ [extracellular space] + K+ [extracellular space] <=> Zn2+ [extracellular space] + H+ [cytosol] + K+ [cytosol] | several | - | LCHO_RS06270 | -
Gly-Try ABC transporters | H2O [cytosol] + ATP [cytosol] + Gly-Tyr [extracellular space] => ADP [cytosol] + Phosphate [cytosol] + H+ [cytosol] + Gly-Tyr [cytosol] | several | 3.A.1.5.- | LCHO_RS10200 | -
cobalt transport in/out via permease (no H+) | Co2+ [cytosol] <=> Co2+ [extracellular space] | several | - | LCHO_RS02365 and LCHO_RS01880 and LCHO_RS18005 | -
chlorideion transport out via diffusion | Cl- [cytosol] <=> Cl- [extracellular space] | several | - | LCHO_RS16245 and LCHO_RS10350 | -
oligopeptide-transporting ATPase | H2O [cytosol] + ATP [cytosol] + Ala-Leu [extracellular space] => ADP [cytosol] + Phosphate [cytosol] + H+ [cytosol] + Ala-Leu [cytosol] | several | 3.6.3.23, 3.A.1.5.- | LCHO_RS10200 | -
nitrate-transporting ATPase | H2O [cytosol] + ATP [cytosol] + Nitrate [extracellular space] => ADP [cytosol] + Phosphate [cytosol] + H+ [cytosol] + Nitrate [cytosol] | several | 3.6.3.26, 7.3.2.e | LCHO_RS00250 | -
nitrate transport in via proton symport | H+ [extracellular space] + Nitrate [extracellular space] <=> H+ [cytosol] + Nitrate [cytosol] | several | - | LCHO_RS13390 | -
cadminum transport out via antiport | H+ [extracellular space] + K+ [extracellular space] + Cd2+ [cytosol] <=> H+ [cytosol] + K+ [cytosol] + Cd2+ [extracellular space] | several | - | LCHO_RS06270 | -
cysteate transport via ABC system | H2O [cytosol] + ATP [cytosol] + L-Cysteate [extracellular space] => ADP [cytosol] + Phosphate [cytosol] + H+ [cytosol] + L-Cysteate [cytosol] | several | - | LCHO_RS14850 | -
oligopeptide-transporting ATPase | H2O [cytosol] + ATP [cytosol] + gly-asp-L [extracellular space] => ADP [cytosol] + Phosphate [cytosol] + H+ [cytosol] + gly-asp-L [cytosol] | several | 3.6.3.23 | LCHO_RS10200 | -
Fe(III)dicitrate-ABC transport | H2O [cytosol] + ATP [cytosol] + Fe(III)dicitrate [extracellular space] => ADP [cytosol] + Phosphate [cytosol] + H+ [cytosol] + Fe(III)dicitrate [cytosol] | several | 3.6.3.34, 7.2.2.r | LCHO_RS13325 | -
MOPS transport via ABC system | H2O [cytosol] + ATP [cytosol] + MOPS [extracellular space] => ADP [cytosol] + Phosphate [cytosol] + H+ [cytosol] + MOPS [cytosol] | several | - | LCHO_RS14850 | -
Dipeptide transport via ABC system (gly-pro-L) | H2O [cytosol] + ATP [cytosol] + gly-pro-L [extracellular space] => ADP [cytosol] + Phosphate [cytosol] + H+ [cytosol] + gly-pro-L [cytosol] | several | 3.A.1.5.- | LCHO_RS10200 | -
sulfate transport in via proton symport | Sulfate [extracellular space] + H+ [extracellular space] <=> Sulfate [cytosol] + H+ [cytosol] | several | 2.A.53.-.- | LCHO_RS13805 | -
cytochrome-c oxidase (H+/e- = 2) | 0.5 O2 [cytosol] + 6 H+ [cytosol] + 2 Cytochrome c2+ [cytosol] <=> H2O [cytosol] + 4 H+ [extracellular space] + 2 Cytochrome c3+ [cytosol] | several | 1.9.3.1 | LCHO_RS19010 and LCHO_RS20615 and LCHO_RS19030 and LCHO_RS19015 | -
D-ribose transport out via ABC system | H2O [cytosol] + ATP [cytosol] + D-Ribose [cytosol] => ADP [cytosol] + Phosphate [cytosol] + H+ [cytosol] + D-Ribose [extracellular space] | several | 3.A.1.2.- | LCHO_RS15125 and LCHO_RS15130 | -
Gly-Leu ABC transporters | H2O [cytosol] + ATP [cytosol] + Gly-Leu [extracellular space] => ADP [cytosol] + Phosphate [cytosol] + H+ [cytosol] + Gly-Leu [cytosol] | several | 3.A.1.5.- | LCHO_RS10200 | -
O2 transport via diffusion | O2 [extracellular space] <=> O2 [cytosol] | several | - | - | -
Vitamin ABC transport | H2O [cytosol] + ATP [cytosol] + Vitamin B12 [extracellular space] => ADP [cytosol] + Phosphate [cytosol] + H+ [cytosol] + Vitamin B12 [cytosol] | several | - | LCHO_RS13330 | -
Dipeptide transport via ABC system (gly-glu) | H2O [cytosol] + ATP [cytosol] + gly-glu-L [extracellular space] => ADP [cytosol] + Phosphate [cytosol] + H+ [cytosol] + gly-glu-L [cytosol] | several | - | LCHO_RS10200 | -
oligopeptide-transporting ATPase | H2O [cytosol] + ATP [cytosol] + Ala-Gln [extracellular space] => ADP [cytosol] + Phosphate [cytosol] + H+ [cytosol] + Ala-Gln [cytosol] | several | 3.6.3.23, 3.A.1.5.- | LCHO_RS10200 | -
Uracil permease | H+ [extracellular space] + Uracil [extracellular space] <=> H+ [cytosol] + Uracil [cytosol] | several | 2.A.40.-.- | LCHO_RS11025 | -
Dipeptide transport via ABC system (met-ala) | H2O [cytosol] + ATP [cytosol] + met-L-ala-L [extracellular space] => ADP [cytosol] + Phosphate [cytosol] + H+ [cytosol] + met-L-ala-L [cytosol] | several | 3.A.1.5.- | LCHO_RS10200 | -
Dipeptide transport via ABC system (gly-asn) | H2O [cytosol] + ATP [cytosol] + gly-asn-L [extracellular space] => ADP [cytosol] + Phosphate [cytosol] + H+ [cytosol] + gly-asn-L [cytosol] | several | 3.A.1.5.- | LCHO_RS10200 | -
oligopeptide-transporting ATPase | H2O [cytosol] + ATP [cytosol] + Ala-His [extracellular space] => ADP [cytosol] + Phosphate [cytosol] + H+ [cytosol] + Ala-His [cytosol] | several | 3.6.3.23, 3.A.1.5.- | LCHO_RS10200 | -
CO2 transporter via diffusion | CO2 [extracellular space] <=> CO2 [cytosol] | several | - | - | -
transport of 4-hydroxybenzyl alcohol [extraorganism-cytosol](passive) | 4-Hydroxy-benzylalcohol [cytosol] => 4-Hydroxy-benzylalcohol [extracellular space] | several | - | - | -
Copper transport via ABC system | H2O [cytosol] + ATP [cytosol] + Cu2+ [extracellular space] => ADP [cytosol] + Phosphate [cytosol] + Cu2+ [cytosol] + H+ [cytosol] | several | - | LCHO_RS09185 and LCHO_RS00740 | -
Copper-transporting ATPase | H2O [cytosol] + ATP [cytosol] + Cu2+ [cytosol] => ADP [cytosol] + Phosphate [cytosol] + Cu2+ [extracellular space] + H+ [cytosol] | several | 3.6.3.-, 3.6.3.4, 3.A.3.-.- | LCHO_RS09185 and LCHO_RS00740 | -
Mg2+-importing ATPase | H2O [cytosol] + ATP [cytosol] + Mg [extracellular space] => ADP [cytosol] + Phosphate [cytosol] + H+ [cytosol] + Mg [cytosol] | several | 3.6.3.2, 7.2.2.m | - | -
magnesium transport in/out via permease (no H+) | Mg [cytosol] <=> Mg [extracellular space] | several | 1.A.35.-.- | LCHO_RS02365 and LCHO_RS01880 and LCHO_RS18005 | -